Sterol Biosynthesis in an organism or community that the file does not name
Subsystem of SRR9206245.asm1 (Gibbons-Lab/2021_microbiome_course_data), a genome-scale metabolic model of an organism or community that the file does not name. It holds 4 reactions and 1 gene.
The model file names no subsystems; reactions are grouped by the subsystem or pathway that their identifiers have in BiGG, VMH, KEGG or MetaCyc, so a group may be only a fragment of its pathway.

- CoA + R Mevalonate + 2 NADP+ <=> 2 H+ + Hydroxymethylglutaryl CoA + 2 NADPH in the cytosol. Hydroxymethylglutaryl CoA reductase (EC 1.1.1.34), no gene assigned. MetaNetX MNXR100659.
- ATP + R Mevalonate => R 5 Phosphomevalonate + ADP + H+ in the cytosol. Mevalonate kinase  atp (EC 2.7.1.36), encoded by k141_9_24. Rhea 17065, 17066; KEGG R02245; MetaNetX MNXR101495.
- R 5 Phosphomevalonate + ATP => R 5 Diphosphomevalonate + ADP in the cytosol. Phosphomevalonate kinase (EC 2.7.4.2), no gene assigned. Rhea 16341, 16342; KEGG R03245; MetaNetX MNXR103043.
- R 5 Diphosphomevalonate + ATP => ADP + CO2 + Isopentenyl diphosphate + Phosphate in the cytosol. Diphosphomevalonate decarboxylase (EC 4.1.1.33), no gene assigned. Rhea 23732, 23733; KEGG R01121; MetaNetX MNXR97776.